ecModel_batch (SysBioChalmers/EnzymeConstrained_humanModels): Arachidonic acid metabolism (part 4 of 5)
Organism: Homo sapiens
979 reactions and 100 genes.

- 2.8935e-08 prot_P28161 [extracellular] + pmet_HMR_1050_REV [cytosol] → GSH [cytosol] + hepoxilin A3 [cytosol]. (reversible) (No19), encoded by GSTM2.
- 2.8935e-08 prot_P08263 [extracellular] + pmet_HMR_1050_REV [cytosol] → GSH [cytosol] + hepoxilin A3 [cytosol]. (reversible) (No20), encoded by GSTA1.
- 2.8935e-08 prot_P09210 [extracellular] + pmet_HMR_1050_REV [cytosol] → GSH [cytosol] + hepoxilin A3 [cytosol]. (reversible) (No21), encoded by GSTA2.
- 2.0276e-07 prot_Q9H4Y5 [extracellular] + pmet_HMR_1050 [cytosol] → hepoxilin A3-c [cytosol]. (No2), encoded by GSTO2.
- 2.0276e-07 prot_P09211 [extracellular] + pmet_HMR_1050 [cytosol] → hepoxilin A3-c [cytosol]. (No3), encoded by GSTP1.
- 2.0276e-07 prot_Q99735 [extracellular] + pmet_HMR_1050 [cytosol] → hepoxilin A3-c [cytosol]. (No4), encoded by MGST2.
- 2.0276e-07 prot_O43708 [extracellular] + pmet_HMR_1050 [cytosol] → hepoxilin A3-c [cytosol]. (No5), encoded by GSTZ1.
- 2.0276e-07 prot_P0CG30 [extracellular] + pmet_HMR_1050 [cytosol] → hepoxilin A3-c [cytosol]. (No6), encoded by GSTT2B.
- 2.0276e-07 prot_P09488 [extracellular] + pmet_HMR_1050 [cytosol] → hepoxilin A3-c [cytosol]. (No7), encoded by GSTM1.
- 2.0276e-07 prot_P46439 [extracellular] + pmet_HMR_1050 [cytosol] → hepoxilin A3-c [cytosol]. (No8), encoded by GSTM5.
- 2.0276e-07 prot_P21266 [extracellular] + pmet_HMR_1050 [cytosol] → hepoxilin A3-c [cytosol]. (No9), encoded by GSTM3.
- 2.0276e-07 prot_O14880 [extracellular] + pmet_HMR_1050 [cytosol] → hepoxilin A3-c [cytosol]. (No10), encoded by MGST3.
- 3.7037e-06 prot_O14684 [extracellular] + pmet_HMR_1050 [cytosol] → hepoxilin A3-c [cytosol]. (No11), encoded by PTGES.
- 2.0276e-07 prot_P78417 [extracellular] + pmet_HMR_1050 [cytosol] → hepoxilin A3-c [cytosol]. (No12), encoded by GSTO1.
- 2.0276e-07 prot_O60760 [extracellular] + pmet_HMR_1050 [cytosol] → hepoxilin A3-c [cytosol]. (No13), encoded by HPGDS.
- 2.0276e-07 prot_Q03013 [extracellular] + pmet_HMR_1050 [cytosol] → hepoxilin A3-c [cytosol]. (No14), encoded by GSTM4.
- 2.0276e-07 prot_O15217 [extracellular] + pmet_HMR_1050 [cytosol] → hepoxilin A3-c [cytosol]. (No15), encoded by GSTA4.
- 2.0276e-07 prot_Q16772 [extracellular] + pmet_HMR_1050 [cytosol] → hepoxilin A3-c [cytosol]. (No16), encoded by GSTA3.
- 2.0276e-07 prot_Q7RTV2 [extracellular] + pmet_HMR_1050 [cytosol] → hepoxilin A3-c [cytosol]. (No17), encoded by GSTA5.
- 2.0276e-07 prot_Q9Y2Q3 [extracellular] + pmet_HMR_1050 [cytosol] → hepoxilin A3-c [cytosol]. (No18), encoded by GSTK1.
- 2.0276e-07 prot_P28161 [extracellular] + pmet_HMR_1050 [cytosol] → hepoxilin A3-c [cytosol]. (No19), encoded by GSTM2.
- 2.0276e-07 prot_P08263 [extracellular] + pmet_HMR_1050 [cytosol] → hepoxilin A3-c [cytosol]. (No20), encoded by GSTA1.
- 2.0276e-07 prot_P09210 [extracellular] + pmet_HMR_1050 [cytosol] → hepoxilin A3-c [cytosol]. (No21), encoded by GSTA2.
- 1.3275e-08 prot_P30041 [extracellular] + pmet_HMR_1043 [cytosol] → hepoxilin A3 [cytosol]. (No2), encoded by PRDX6.
- 4.1459e-07 prot_Q8TED1 [extracellular] + pmet_HMR_1043 [cytosol] → hepoxilin A3 [cytosol]. (No3), encoded by GPX8.
- 3.0525e-06 prot_P36969 [extracellular] + pmet_HMR_1043 [cytosol] → hepoxilin A3 [cytosol]. (No4), encoded by GPX4.
- 4.1459e-07 prot_P18283 [extracellular] + pmet_HMR_1043 [cytosol] → hepoxilin A3 [cytosol]. (No5), encoded by GPX2.
- 4.1459e-07 prot_P59796 [extracellular] + pmet_HMR_1043 [cytosol] → hepoxilin A3 [cytosol]. (No6), encoded by GPX6.
- 4.1459e-07 prot_P22352 [extracellular] + pmet_HMR_1043 [cytosol] → hepoxilin A3 [cytosol]. (No7), encoded by GPX3.
- 4.1459e-07 prot_O75715 [extracellular] + pmet_HMR_1043 [cytosol] → hepoxilin A3 [cytosol]. (No8), encoded by GPX5.
- 4.1459e-07 prot_P07203 [extracellular] + pmet_HMR_1043 [cytosol] → hepoxilin A3 [cytosol]. (No9), encoded by GPX1.
- arachidonate [endoplasmic reticulum] + O2 [endoplasmic reticulum] + 6.0386e-06 prot_P18054 [extracellular] → 12(S)-HPETE [endoplasmic reticulum]. (No1), encoded by ALOX12.
- 12(S)-HPETE [endoplasmic reticulum] + 2 GSH [endoplasmic reticulum] + 6.0386e-06 prot_P18054 [extracellular] → 12(S)-HETE [endoplasmic reticulum] + GSSG [endoplasmic reticulum] + H2O [endoplasmic reticulum]. (No1), encoded by ALOX12.
- 12(S)-HETE + H+ + NADPH + O2 → pmet_HMR_1072 in the endoplasmic reticulum. (arm), encoded by CYP4F11 or CYP4F22 or CYP4F2 or CYP4F8 or CYP4F3.
- 0.0006065 prot_Q9HBI6 [extracellular] + pmet_HMR_1072 [endoplasmic reticulum] → 12,20-diHETE [endoplasmic reticulum] + H2O [endoplasmic reticulum] + NADP+ [endoplasmic reticulum]. (No1), encoded by CYP4F11.
- 0.00010808 prot_Q6NT55 [extracellular] + pmet_HMR_1072 [endoplasmic reticulum] → 12,20-diHETE [endoplasmic reticulum] + H2O [endoplasmic reticulum] + NADP+ [endoplasmic reticulum]. (No2), encoded by CYP4F22.
- 0.0006065 prot_P78329 [extracellular] + pmet_HMR_1072 [endoplasmic reticulum] → 12,20-diHETE [endoplasmic reticulum] + H2O [endoplasmic reticulum] + NADP+ [endoplasmic reticulum]. (No3), encoded by CYP4F2.
- 2.1786e-05 prot_P98187 [extracellular] + pmet_HMR_1072 [endoplasmic reticulum] → 12,20-diHETE [endoplasmic reticulum] + H2O [endoplasmic reticulum] + NADP+ [endoplasmic reticulum]. (No4), encoded by CYP4F8.
- 9.1075e-06 prot_Q08477 [extracellular] + pmet_HMR_1072 [endoplasmic reticulum] → 12,20-diHETE [endoplasmic reticulum] + H2O [endoplasmic reticulum] + NADP+ [endoplasmic reticulum]. (No5), encoded by CYP4F3.
- 12(S)-HPETE → pmet_HMR_1049 in the endoplasmic reticulum. (arm), encoded by GPX7 or PRDX6 or GPX8 or GPX4 or GPX2 or GPX6 or GPX3 or GPX5 or GPX1.
- 4.1459e-07 prot_Q96SL4 [extracellular] + pmet_HMR_1049 [endoplasmic reticulum] → hepoxilin A3 [endoplasmic reticulum]. (No1), encoded by GPX7.
- H2O + hepoxilin A3 → pmet_HMR_1057 in the endoplasmic reticulum. (arm), encoded by EPHX2 or EPHX1.
- 5.5556e-05 prot_P34913 [extracellular] + pmet_HMR_1057 [endoplasmic reticulum] → trioxilin A3 [endoplasmic reticulum]. (No1), encoded by EPHX2.
- trioxilin A3 → pmet_HMR_1057_REV in the endoplasmic reticulum. (reversible) (arm), encoded by EPHX2 or EPHX1.
- 5.5556e-05 prot_P34913 [extracellular] + pmet_HMR_1057_REV [endoplasmic reticulum] → H2O [endoplasmic reticulum] + hepoxilin A3 [endoplasmic reticulum]. (reversible) (No1), encoded by EPHX2.
- H+ + hepoxilin A3 + NADPH + O2 → pmet_HMR_1061 in the endoplasmic reticulum. (arm), encoded by CYP4F11 or CYP4F22 or CYP4F2 or CYP4F8 or CYP4F3.
- 0.0006065 prot_Q9HBI6 [extracellular] + pmet_HMR_1061 [endoplasmic reticulum] → 20-OH-hepoxilin A3 [endoplasmic reticulum] + H2O [endoplasmic reticulum] + NADP+ [endoplasmic reticulum]. (No1), encoded by CYP4F11.
- 0.00010808 prot_Q6NT55 [extracellular] + pmet_HMR_1061 [endoplasmic reticulum] → 20-OH-hepoxilin A3 [endoplasmic reticulum] + H2O [endoplasmic reticulum] + NADP+ [endoplasmic reticulum]. (No2), encoded by CYP4F22.
- 0.0006065 prot_P78329 [extracellular] + pmet_HMR_1061 [endoplasmic reticulum] → 20-OH-hepoxilin A3 [endoplasmic reticulum] + H2O [endoplasmic reticulum] + NADP+ [endoplasmic reticulum]. (No3), encoded by CYP4F2.
- 2.1786e-05 prot_P98187 [extracellular] + pmet_HMR_1061 [endoplasmic reticulum] → 20-OH-hepoxilin A3 [endoplasmic reticulum] + H2O [endoplasmic reticulum] + NADP+ [endoplasmic reticulum]. (No4), encoded by CYP4F8.
- 9.1075e-06 prot_Q08477 [extracellular] + pmet_HMR_1061 [endoplasmic reticulum] → 20-OH-hepoxilin A3 [endoplasmic reticulum] + H2O [endoplasmic reticulum] + NADP+ [endoplasmic reticulum]. (No5), encoded by CYP4F3.
- hepoxilin A3 → pmet_HMR_1049_REV in the endoplasmic reticulum. (reversible) (arm), encoded by GPX7 or PRDX6 or GPX8 or GPX4 or GPX2 or GPX6 or GPX3 or GPX5 or GPX1.
- 4.1459e-07 prot_Q96SL4 [extracellular] + pmet_HMR_1049_REV [endoplasmic reticulum] → 12(S)-HPETE [endoplasmic reticulum]. (reversible) (No1), encoded by GPX7.
- 1.3275e-08 prot_P30041 [extracellular] + pmet_HMR_1049_REV [endoplasmic reticulum] → 12(S)-HPETE [endoplasmic reticulum]. (reversible) (No2), encoded by PRDX6.
- 4.1459e-07 prot_Q8TED1 [extracellular] + pmet_HMR_1049_REV [endoplasmic reticulum] → 12(S)-HPETE [endoplasmic reticulum]. (reversible) (No3), encoded by GPX8.
- 3.0525e-06 prot_P36969 [extracellular] + pmet_HMR_1049_REV [endoplasmic reticulum] → 12(S)-HPETE [endoplasmic reticulum]. (reversible) (No4), encoded by GPX4.
- 4.1459e-07 prot_P18283 [extracellular] + pmet_HMR_1049_REV [endoplasmic reticulum] → 12(S)-HPETE [endoplasmic reticulum]. (reversible) (No5), encoded by GPX2.
- 4.1459e-07 prot_P59796 [extracellular] + pmet_HMR_1049_REV [endoplasmic reticulum] → 12(S)-HPETE [endoplasmic reticulum]. (reversible) (No6), encoded by GPX6.
- 4.1459e-07 prot_P22352 [extracellular] + pmet_HMR_1049_REV [endoplasmic reticulum] → 12(S)-HPETE [endoplasmic reticulum]. (reversible) (No7), encoded by GPX3.
- 4.1459e-07 prot_O75715 [extracellular] + pmet_HMR_1049_REV [endoplasmic reticulum] → 12(S)-HPETE [endoplasmic reticulum]. (reversible) (No8), encoded by GPX5.
- 4.1459e-07 prot_P07203 [extracellular] + pmet_HMR_1049_REV [endoplasmic reticulum] → 12(S)-HPETE [endoplasmic reticulum]. (reversible) (No9), encoded by GPX1.
- 0.00020745 prot_P07099 [extracellular] + pmet_HMR_1057_REV [endoplasmic reticulum] → H2O [endoplasmic reticulum] + hepoxilin A3 [endoplasmic reticulum]. (reversible) (No2), encoded by EPHX1.
- 0.00020745 prot_P07099 [extracellular] + pmet_HMR_1057 [endoplasmic reticulum] → trioxilin A3 [endoplasmic reticulum]. (No2), encoded by EPHX1.
- 1.3275e-08 prot_P30041 [extracellular] + pmet_HMR_1049 [endoplasmic reticulum] → hepoxilin A3 [endoplasmic reticulum]. (No2), encoded by PRDX6.
- 4.1459e-07 prot_Q8TED1 [extracellular] + pmet_HMR_1049 [endoplasmic reticulum] → hepoxilin A3 [endoplasmic reticulum]. (No3), encoded by GPX8.
- 3.0525e-06 prot_P36969 [extracellular] + pmet_HMR_1049 [endoplasmic reticulum] → hepoxilin A3 [endoplasmic reticulum]. (No4), encoded by GPX4.
- 4.1459e-07 prot_P18283 [extracellular] + pmet_HMR_1049 [endoplasmic reticulum] → hepoxilin A3 [endoplasmic reticulum]. (No5), encoded by GPX2.
- 4.1459e-07 prot_P59796 [extracellular] + pmet_HMR_1049 [endoplasmic reticulum] → hepoxilin A3 [endoplasmic reticulum]. (No6), encoded by GPX6.
- 4.1459e-07 prot_P22352 [extracellular] + pmet_HMR_1049 [endoplasmic reticulum] → hepoxilin A3 [endoplasmic reticulum]. (No7), encoded by GPX3.
- 4.1459e-07 prot_O75715 [extracellular] + pmet_HMR_1049 [endoplasmic reticulum] → hepoxilin A3 [endoplasmic reticulum]. (No8), encoded by GPX5.
- 4.1459e-07 prot_P07203 [extracellular] + pmet_HMR_1049 [endoplasmic reticulum] → hepoxilin A3 [endoplasmic reticulum]. (No9), encoded by GPX1.
- arachidonate [cytosol] + O2 [cytosol] + 6.0386e-06 prot_P18054 [extracellular] → 8(S)-HPETE [cytosol]. (No1), encoded by ALOX12.
- arachidonate [cytosol] + O2 [cytosol] + 6.0386e-06 prot_P18054 [extracellular] → (11R)-HPETE [cytosol]. (No1), encoded by ALOX12.
- 15(S)-HPETE → pmet_HMR_0991 in the cytosol. (arm), encoded by CYP3A43 or CYP2D6 or CYP3A5 or CYP2C18 or CYP2E1 or CYP2J2 or CYP19A1 or CYP1B1 or CYP2C9 or CYP2C8 or CYP1A1 or CYP1A2 or CYP4B1 or CYP2U1 or CYP3A4 or CYP3A7 or CYP2C19 or CYP2S1 or CYP4F11 or CYP4Z1 or CYP4F12 or CYP4X1 or CYP4F8 or CYP2B6 or CYP2F1 or CYP2A13 or CYP2A7 or CYP2A6.
- 2.2694e-06 prot_Q9HB55 [extracellular] + pmet_HMR_0991 [cytosol] → 15H-11,12-EETA [cytosol]. (No1), encoded by CYP3A43.
- 15H-11,12-EETA → pmet_HMR_0991_REV in the cytosol. (reversible) (arm), encoded by CYP3A43 or CYP2D6 or CYP3A5 or CYP2C18 or CYP2E1 or CYP2J2 or CYP19A1 or CYP1B1 or CYP2C9 or CYP2C8 or CYP1A1 or CYP1A2 or CYP4B1 or CYP2U1 or CYP3A4 or CYP3A7 or CYP2C19 or CYP2S1 or CYP4F11 or CYP4Z1 or CYP4F12 or CYP4X1 or CYP4F8 or CYP2B6 or CYP2F1 or CYP2A13 or CYP2A7 or CYP2A6.
- 2.2694e-06 prot_Q9HB55 [extracellular] + pmet_HMR_0991_REV [cytosol] → 15(S)-HPETE [cytosol]. (reversible) (No1), encoded by CYP3A43.
- 15(S)-HPETE → pmet_HMR_0993_REV in the cytosol. (reversible) (arm), encoded by CYP3A43 or CYP2D6 or CYP3A5 or CYP2C18 or CYP2E1 or CYP2J2 or CYP19A1 or CYP1B1 or CYP2C9 or CYP2C8 or CYP1A1 or CYP1A2 or CYP4B1 or CYP2U1 or CYP3A4 or CYP3A7 or CYP2C19 or CYP2S1 or CYP4F11 or CYP4Z1 or CYP4F12 or CYP4X1 or CYP4F8 or CYP2B6 or CYP2F1 or CYP2A13 or CYP2A7 or CYP2A6.
- 2.2694e-06 prot_Q9HB55 [extracellular] + pmet_HMR_0993_REV [cytosol] → 11h-14,15-EETA [cytosol]. (reversible) (No1), encoded by CYP3A43.
- 11h-14,15-EETA → pmet_HMR_0993 in the cytosol. (arm), encoded by CYP3A43 or CYP2D6 or CYP3A5 or CYP2C18 or CYP2E1 or CYP2J2 or CYP19A1 or CYP1B1 or CYP2C9 or CYP2C8 or CYP1A1 or CYP1A2 or CYP4B1 or CYP2U1 or CYP3A4 or CYP3A7 or CYP2C19 or CYP2S1 or CYP4F11 or CYP4Z1 or CYP4F12 or CYP4X1 or CYP4F8 or CYP2B6 or CYP2F1 or CYP2A13 or CYP2A7 or CYP2A6.
- 2.2694e-06 prot_Q9HB55 [extracellular] + pmet_HMR_0993 [cytosol] → 15(S)-HPETE [cytosol]. (No1), encoded by CYP3A43.
- 15(S)-HPETE [cytosol] + 6.0386e-06 prot_P18054 [extracellular] → 14,15-DiHETE [cytosol]. (reversible) (No1), encoded by ALOX12.
- 14,15-DiHETE [cytosol] + 6.0386e-06 prot_P18054 [extracellular] → 15(S)-HPETE [cytosol]. (No1), encoded by ALOX12.
- 2.2694e-06 prot_P10635 [extracellular] + pmet_HMR_0993 [cytosol] → 15(S)-HPETE [cytosol]. (No2), encoded by CYP2D6.
- 2.2694e-06 prot_P20815 [extracellular] + pmet_HMR_0993 [cytosol] → 15(S)-HPETE [cytosol]. (No3), encoded by CYP3A5.
- 2.2694e-06 prot_P33260 [extracellular] + pmet_HMR_0993 [cytosol] → 15(S)-HPETE [cytosol]. (No4), encoded by CYP2C18.
- 6.5669e-06 prot_P05181 [extracellular] + pmet_HMR_0993 [cytosol] → 15(S)-HPETE [cytosol]. (No5), encoded by CYP2E1.
- 2.2694e-06 prot_P51589 [extracellular] + pmet_HMR_0993 [cytosol] → 15(S)-HPETE [cytosol]. (No6), encoded by CYP2J2.
- 5.3163e-06 prot_P11511 [extracellular] + pmet_HMR_0993 [cytosol] → 15(S)-HPETE [cytosol]. (No7), encoded by CYP19A1.
- 2.2694e-06 prot_Q16678 [extracellular] + pmet_HMR_0993 [cytosol] → 15(S)-HPETE [cytosol]. (No8), encoded by CYP1B1.
- 6.5669e-06 prot_P11712 [extracellular] + pmet_HMR_0993 [cytosol] → 15(S)-HPETE [cytosol]. (No9), encoded by CYP2C9.
- 2.2694e-06 prot_P10632 [extracellular] + pmet_HMR_0993 [cytosol] → 15(S)-HPETE [cytosol]. (No10), encoded by CYP2C8.
- 2.2694e-06 prot_P04798 [extracellular] + pmet_HMR_0993 [cytosol] → 15(S)-HPETE [cytosol]. (No11), encoded by CYP1A1.
- 2.2694e-06 prot_P05177 [extracellular] + pmet_HMR_0993 [cytosol] → 15(S)-HPETE [cytosol]. (No12), encoded by CYP1A2.
- 2.2694e-06 prot_P13584 [extracellular] + pmet_HMR_0993 [cytosol] → 15(S)-HPETE [cytosol]. (No13), encoded by CYP4B1.
- 2.2694e-06 prot_Q7Z449 [extracellular] + pmet_HMR_0993 [cytosol] → 15(S)-HPETE [cytosol]. (No14), encoded by CYP2U1.
- 6.5669e-06 prot_P08684 [extracellular] + pmet_HMR_0993 [cytosol] → 15(S)-HPETE [cytosol]. (No15), encoded by CYP3A4.
- 2.2694e-06 prot_P24462 [extracellular] + pmet_HMR_0993 [cytosol] → 15(S)-HPETE [cytosol]. (No16), encoded by CYP3A7.
- 6.5669e-06 prot_P33261 [extracellular] + pmet_HMR_0993 [cytosol] → 15(S)-HPETE [cytosol]. (No17), encoded by CYP2C19.
- 2.2694e-06 prot_Q96SQ9 [extracellular] + pmet_HMR_0993 [cytosol] → 15(S)-HPETE [cytosol]. (No18), encoded by CYP2S1.
- 6.5669e-06 prot_Q9HBI6 [extracellular] + pmet_HMR_0993 [cytosol] → 15(S)-HPETE [cytosol]. (No19), encoded by CYP4F11.
- 2.2694e-06 prot_Q86W10 [extracellular] + pmet_HMR_0993 [cytosol] → 15(S)-HPETE [cytosol]. (No20), encoded by CYP4Z1.
- 2.2694e-06 prot_Q9HCS2 [extracellular] + pmet_HMR_0993 [cytosol] → 15(S)-HPETE [cytosol]. (No21), encoded by CYP4F12.
- 2.2694e-06 prot_Q8N118 [extracellular] + pmet_HMR_0993 [cytosol] → 15(S)-HPETE [cytosol]. (No22), encoded by CYP4X1.
- 2.2694e-06 prot_P98187 [extracellular] + pmet_HMR_0993 [cytosol] → 15(S)-HPETE [cytosol]. (No23), encoded by CYP4F8.
- 6.5669e-06 prot_P20813 [extracellular] + pmet_HMR_0993 [cytosol] → 15(S)-HPETE [cytosol]. (No24), encoded by CYP2B6.
- 2.2694e-06 prot_P24903 [extracellular] + pmet_HMR_0993 [cytosol] → 15(S)-HPETE [cytosol]. (No25), encoded by CYP2F1.
- 2.2694e-06 prot_Q16696 [extracellular] + pmet_HMR_0993 [cytosol] → 15(S)-HPETE [cytosol]. (No26), encoded by CYP2A13.
- 2.2694e-06 prot_P20853 [extracellular] + pmet_HMR_0993 [cytosol] → 15(S)-HPETE [cytosol]. (No27), encoded by CYP2A7.
- 6.5669e-06 prot_P11509 [extracellular] + pmet_HMR_0993 [cytosol] → 15(S)-HPETE [cytosol]. (No28), encoded by CYP2A6.
- 11h-14,15-EETA + H2O → pmet_HMR_0994_REV in the cytosol. (reversible) (arm), encoded by CYP3A43 or CYP2D6 or CYP3A5 or CYP2C18 or CYP2E1 or CYP2J2 or CYP19A1 or CYP1B1 or CYP2C9 or CYP2C8 or CYP1A1 or CYP1A2 or CYP4B1 or CYP2U1 or CYP3A4 or CYP3A7 or CYP2C19 or CYP2S1 or CYP4F11 or CYP4Z1 or CYP4F12 or CYP4X1 or CYP4F8 or CYP2B6 or CYP2F1 or CYP2A13 or CYP2A7 or CYP2A6.
- 2.2694e-06 prot_Q9HB55 [extracellular] + pmet_HMR_0994_REV [cytosol] → 11,14,15-THETA [cytosol]. (reversible) (No1), encoded by CYP3A43.
- 11,14,15-THETA → pmet_HMR_0994 in the cytosol. (arm), encoded by CYP3A43 or CYP2D6 or CYP3A5 or CYP2C18 or CYP2E1 or CYP2J2 or CYP19A1 or CYP1B1 or CYP2C9 or CYP2C8 or CYP1A1 or CYP1A2 or CYP4B1 or CYP2U1 or CYP3A4 or CYP3A7 or CYP2C19 or CYP2S1 or CYP4F11 or CYP4Z1 or CYP4F12 or CYP4X1 or CYP4F8 or CYP2B6 or CYP2F1 or CYP2A13 or CYP2A7 or CYP2A6.
- 2.2694e-06 prot_Q9HB55 [extracellular] + pmet_HMR_0994 [cytosol] → 11h-14,15-EETA [cytosol] + H2O [cytosol]. (No1), encoded by CYP3A43.
- 2.2694e-06 prot_P10635 [extracellular] + pmet_HMR_0994 [cytosol] → 11h-14,15-EETA [cytosol] + H2O [cytosol]. (No2), encoded by CYP2D6.
- 2.2694e-06 prot_P20815 [extracellular] + pmet_HMR_0994 [cytosol] → 11h-14,15-EETA [cytosol] + H2O [cytosol]. (No3), encoded by CYP3A5.
- 2.2694e-06 prot_P33260 [extracellular] + pmet_HMR_0994 [cytosol] → 11h-14,15-EETA [cytosol] + H2O [cytosol]. (No4), encoded by CYP2C18.
- 6.5669e-06 prot_P05181 [extracellular] + pmet_HMR_0994 [cytosol] → 11h-14,15-EETA [cytosol] + H2O [cytosol]. (No5), encoded by CYP2E1.
- 2.2694e-06 prot_P51589 [extracellular] + pmet_HMR_0994 [cytosol] → 11h-14,15-EETA [cytosol] + H2O [cytosol]. (No6), encoded by CYP2J2.
- 5.3163e-06 prot_P11511 [extracellular] + pmet_HMR_0994 [cytosol] → 11h-14,15-EETA [cytosol] + H2O [cytosol]. (No7), encoded by CYP19A1.
- 2.2694e-06 prot_Q16678 [extracellular] + pmet_HMR_0994 [cytosol] → 11h-14,15-EETA [cytosol] + H2O [cytosol]. (No8), encoded by CYP1B1.
- 6.5669e-06 prot_P11712 [extracellular] + pmet_HMR_0994 [cytosol] → 11h-14,15-EETA [cytosol] + H2O [cytosol]. (No9), encoded by CYP2C9.
- 2.2694e-06 prot_P10632 [extracellular] + pmet_HMR_0994 [cytosol] → 11h-14,15-EETA [cytosol] + H2O [cytosol]. (No10), encoded by CYP2C8.
- 2.2694e-06 prot_P04798 [extracellular] + pmet_HMR_0994 [cytosol] → 11h-14,15-EETA [cytosol] + H2O [cytosol]. (No11), encoded by CYP1A1.
- 2.2694e-06 prot_P05177 [extracellular] + pmet_HMR_0994 [cytosol] → 11h-14,15-EETA [cytosol] + H2O [cytosol]. (No12), encoded by CYP1A2.
- 2.2694e-06 prot_P13584 [extracellular] + pmet_HMR_0994 [cytosol] → 11h-14,15-EETA [cytosol] + H2O [cytosol]. (No13), encoded by CYP4B1.
- 2.2694e-06 prot_Q7Z449 [extracellular] + pmet_HMR_0994 [cytosol] → 11h-14,15-EETA [cytosol] + H2O [cytosol]. (No14), encoded by CYP2U1.
- 6.5669e-06 prot_P08684 [extracellular] + pmet_HMR_0994 [cytosol] → 11h-14,15-EETA [cytosol] + H2O [cytosol]. (No15), encoded by CYP3A4.
- 2.2694e-06 prot_P24462 [extracellular] + pmet_HMR_0994 [cytosol] → 11h-14,15-EETA [cytosol] + H2O [cytosol]. (No16), encoded by CYP3A7.
- 6.5669e-06 prot_P33261 [extracellular] + pmet_HMR_0994 [cytosol] → 11h-14,15-EETA [cytosol] + H2O [cytosol]. (No17), encoded by CYP2C19.
- 2.2694e-06 prot_Q96SQ9 [extracellular] + pmet_HMR_0994 [cytosol] → 11h-14,15-EETA [cytosol] + H2O [cytosol]. (No18), encoded by CYP2S1.
- 6.5669e-06 prot_Q9HBI6 [extracellular] + pmet_HMR_0994 [cytosol] → 11h-14,15-EETA [cytosol] + H2O [cytosol]. (No19), encoded by CYP4F11.
- 2.2694e-06 prot_Q86W10 [extracellular] + pmet_HMR_0994 [cytosol] → 11h-14,15-EETA [cytosol] + H2O [cytosol]. (No20), encoded by CYP4Z1.
- 2.2694e-06 prot_Q9HCS2 [extracellular] + pmet_HMR_0994 [cytosol] → 11h-14,15-EETA [cytosol] + H2O [cytosol]. (No21), encoded by CYP4F12.
- 2.2694e-06 prot_Q8N118 [extracellular] + pmet_HMR_0994 [cytosol] → 11h-14,15-EETA [cytosol] + H2O [cytosol]. (No22), encoded by CYP4X1.
- 2.2694e-06 prot_P98187 [extracellular] + pmet_HMR_0994 [cytosol] → 11h-14,15-EETA [cytosol] + H2O [cytosol]. (No23), encoded by CYP4F8.
- 6.5669e-06 prot_P20813 [extracellular] + pmet_HMR_0994 [cytosol] → 11h-14,15-EETA [cytosol] + H2O [cytosol]. (No24), encoded by CYP2B6.
- 2.2694e-06 prot_P24903 [extracellular] + pmet_HMR_0994 [cytosol] → 11h-14,15-EETA [cytosol] + H2O [cytosol]. (No25), encoded by CYP2F1.
- 2.2694e-06 prot_Q16696 [extracellular] + pmet_HMR_0994 [cytosol] → 11h-14,15-EETA [cytosol] + H2O [cytosol]. (No26), encoded by CYP2A13.
- 2.2694e-06 prot_P20853 [extracellular] + pmet_HMR_0994 [cytosol] → 11h-14,15-EETA [cytosol] + H2O [cytosol]. (No27), encoded by CYP2A7.
- 6.5669e-06 prot_P11509 [extracellular] + pmet_HMR_0994 [cytosol] → 11h-14,15-EETA [cytosol] + H2O [cytosol]. (No28), encoded by CYP2A6.
- 2.2694e-06 prot_P10635 [extracellular] + pmet_HMR_0994_REV [cytosol] → 11,14,15-THETA [cytosol]. (reversible) (No2), encoded by CYP2D6.
- 2.2694e-06 prot_P20815 [extracellular] + pmet_HMR_0994_REV [cytosol] → 11,14,15-THETA [cytosol]. (reversible) (No3), encoded by CYP3A5.
- 2.2694e-06 prot_P33260 [extracellular] + pmet_HMR_0994_REV [cytosol] → 11,14,15-THETA [cytosol]. (reversible) (No4), encoded by CYP2C18.
- 6.5669e-06 prot_P05181 [extracellular] + pmet_HMR_0994_REV [cytosol] → 11,14,15-THETA [cytosol]. (reversible) (No5), encoded by CYP2E1.
- 2.2694e-06 prot_P51589 [extracellular] + pmet_HMR_0994_REV [cytosol] → 11,14,15-THETA [cytosol]. (reversible) (No6), encoded by CYP2J2.
- 5.3163e-06 prot_P11511 [extracellular] + pmet_HMR_0994_REV [cytosol] → 11,14,15-THETA [cytosol]. (reversible) (No7), encoded by CYP19A1.
- 2.2694e-06 prot_Q16678 [extracellular] + pmet_HMR_0994_REV [cytosol] → 11,14,15-THETA [cytosol]. (reversible) (No8), encoded by CYP1B1.
- 6.5669e-06 prot_P11712 [extracellular] + pmet_HMR_0994_REV [cytosol] → 11,14,15-THETA [cytosol]. (reversible) (No9), encoded by CYP2C9.
- 2.2694e-06 prot_P10632 [extracellular] + pmet_HMR_0994_REV [cytosol] → 11,14,15-THETA [cytosol]. (reversible) (No10), encoded by CYP2C8.
- 2.2694e-06 prot_P04798 [extracellular] + pmet_HMR_0994_REV [cytosol] → 11,14,15-THETA [cytosol]. (reversible) (No11), encoded by CYP1A1.
- 2.2694e-06 prot_P05177 [extracellular] + pmet_HMR_0994_REV [cytosol] → 11,14,15-THETA [cytosol]. (reversible) (No12), encoded by CYP1A2.
- 2.2694e-06 prot_P13584 [extracellular] + pmet_HMR_0994_REV [cytosol] → 11,14,15-THETA [cytosol]. (reversible) (No13), encoded by CYP4B1.
- 2.2694e-06 prot_Q7Z449 [extracellular] + pmet_HMR_0994_REV [cytosol] → 11,14,15-THETA [cytosol]. (reversible) (No14), encoded by CYP2U1.
- 6.5669e-06 prot_P08684 [extracellular] + pmet_HMR_0994_REV [cytosol] → 11,14,15-THETA [cytosol]. (reversible) (No15), encoded by CYP3A4.
- 2.2694e-06 prot_P24462 [extracellular] + pmet_HMR_0994_REV [cytosol] → 11,14,15-THETA [cytosol]. (reversible) (No16), encoded by CYP3A7.
- 6.5669e-06 prot_P33261 [extracellular] + pmet_HMR_0994_REV [cytosol] → 11,14,15-THETA [cytosol]. (reversible) (No17), encoded by CYP2C19.
- 2.2694e-06 prot_Q96SQ9 [extracellular] + pmet_HMR_0994_REV [cytosol] → 11,14,15-THETA [cytosol]. (reversible) (No18), encoded by CYP2S1.
- 6.5669e-06 prot_Q9HBI6 [extracellular] + pmet_HMR_0994_REV [cytosol] → 11,14,15-THETA [cytosol]. (reversible) (No19), encoded by CYP4F11.
- 2.2694e-06 prot_Q86W10 [extracellular] + pmet_HMR_0994_REV [cytosol] → 11,14,15-THETA [cytosol]. (reversible) (No20), encoded by CYP4Z1.
- 2.2694e-06 prot_Q9HCS2 [extracellular] + pmet_HMR_0994_REV [cytosol] → 11,14,15-THETA [cytosol]. (reversible) (No21), encoded by CYP4F12.
- 2.2694e-06 prot_Q8N118 [extracellular] + pmet_HMR_0994_REV [cytosol] → 11,14,15-THETA [cytosol]. (reversible) (No22), encoded by CYP4X1.
- 2.2694e-06 prot_P98187 [extracellular] + pmet_HMR_0994_REV [cytosol] → 11,14,15-THETA [cytosol]. (reversible) (No23), encoded by CYP4F8.
- 6.5669e-06 prot_P20813 [extracellular] + pmet_HMR_0994_REV [cytosol] → 11,14,15-THETA [cytosol]. (reversible) (No24), encoded by CYP2B6.
- 2.2694e-06 prot_P24903 [extracellular] + pmet_HMR_0994_REV [cytosol] → 11,14,15-THETA [cytosol]. (reversible) (No25), encoded by CYP2F1.
- 2.2694e-06 prot_Q16696 [extracellular] + pmet_HMR_0994_REV [cytosol] → 11,14,15-THETA [cytosol]. (reversible) (No26), encoded by CYP2A13.
- 2.2694e-06 prot_P20853 [extracellular] + pmet_HMR_0994_REV [cytosol] → 11,14,15-THETA [cytosol]. (reversible) (No27), encoded by CYP2A7.
- 6.5669e-06 prot_P11509 [extracellular] + pmet_HMR_0994_REV [cytosol] → 11,14,15-THETA [cytosol]. (reversible) (No28), encoded by CYP2A6.
- 2.2694e-06 prot_P10635 [extracellular] + pmet_HMR_0993_REV [cytosol] → 11h-14,15-EETA [cytosol]. (reversible) (No2), encoded by CYP2D6.
- 2.2694e-06 prot_P20815 [extracellular] + pmet_HMR_0993_REV [cytosol] → 11h-14,15-EETA [cytosol]. (reversible) (No3), encoded by CYP3A5.
- 2.2694e-06 prot_P33260 [extracellular] + pmet_HMR_0993_REV [cytosol] → 11h-14,15-EETA [cytosol]. (reversible) (No4), encoded by CYP2C18.
- 6.5669e-06 prot_P05181 [extracellular] + pmet_HMR_0993_REV [cytosol] → 11h-14,15-EETA [cytosol]. (reversible) (No5), encoded by CYP2E1.
- 2.2694e-06 prot_P51589 [extracellular] + pmet_HMR_0993_REV [cytosol] → 11h-14,15-EETA [cytosol]. (reversible) (No6), encoded by CYP2J2.
- 5.3163e-06 prot_P11511 [extracellular] + pmet_HMR_0993_REV [cytosol] → 11h-14,15-EETA [cytosol]. (reversible) (No7), encoded by CYP19A1.
- 2.2694e-06 prot_Q16678 [extracellular] + pmet_HMR_0993_REV [cytosol] → 11h-14,15-EETA [cytosol]. (reversible) (No8), encoded by CYP1B1.
- 6.5669e-06 prot_P11712 [extracellular] + pmet_HMR_0993_REV [cytosol] → 11h-14,15-EETA [cytosol]. (reversible) (No9), encoded by CYP2C9.
- 2.2694e-06 prot_P10632 [extracellular] + pmet_HMR_0993_REV [cytosol] → 11h-14,15-EETA [cytosol]. (reversible) (No10), encoded by CYP2C8.
- 2.2694e-06 prot_P04798 [extracellular] + pmet_HMR_0993_REV [cytosol] → 11h-14,15-EETA [cytosol]. (reversible) (No11), encoded by CYP1A1.
- 2.2694e-06 prot_P05177 [extracellular] + pmet_HMR_0993_REV [cytosol] → 11h-14,15-EETA [cytosol]. (reversible) (No12), encoded by CYP1A2.
- 2.2694e-06 prot_P13584 [extracellular] + pmet_HMR_0993_REV [cytosol] → 11h-14,15-EETA [cytosol]. (reversible) (No13), encoded by CYP4B1.
- 2.2694e-06 prot_Q7Z449 [extracellular] + pmet_HMR_0993_REV [cytosol] → 11h-14,15-EETA [cytosol]. (reversible) (No14), encoded by CYP2U1.
- 6.5669e-06 prot_P08684 [extracellular] + pmet_HMR_0993_REV [cytosol] → 11h-14,15-EETA [cytosol]. (reversible) (No15), encoded by CYP3A4.
- 2.2694e-06 prot_P24462 [extracellular] + pmet_HMR_0993_REV [cytosol] → 11h-14,15-EETA [cytosol]. (reversible) (No16), encoded by CYP3A7.
- 6.5669e-06 prot_P33261 [extracellular] + pmet_HMR_0993_REV [cytosol] → 11h-14,15-EETA [cytosol]. (reversible) (No17), encoded by CYP2C19.
- 2.2694e-06 prot_Q96SQ9 [extracellular] + pmet_HMR_0993_REV [cytosol] → 11h-14,15-EETA [cytosol]. (reversible) (No18), encoded by CYP2S1.
- 6.5669e-06 prot_Q9HBI6 [extracellular] + pmet_HMR_0993_REV [cytosol] → 11h-14,15-EETA [cytosol]. (reversible) (No19), encoded by CYP4F11.
- 2.2694e-06 prot_Q86W10 [extracellular] + pmet_HMR_0993_REV [cytosol] → 11h-14,15-EETA [cytosol]. (reversible) (No20), encoded by CYP4Z1.
- 2.2694e-06 prot_Q9HCS2 [extracellular] + pmet_HMR_0993_REV [cytosol] → 11h-14,15-EETA [cytosol]. (reversible) (No21), encoded by CYP4F12.
- 2.2694e-06 prot_Q8N118 [extracellular] + pmet_HMR_0993_REV [cytosol] → 11h-14,15-EETA [cytosol]. (reversible) (No22), encoded by CYP4X1.
- 2.2694e-06 prot_P98187 [extracellular] + pmet_HMR_0993_REV [cytosol] → 11h-14,15-EETA [cytosol]. (reversible) (No23), encoded by CYP4F8.
- 6.5669e-06 prot_P20813 [extracellular] + pmet_HMR_0993_REV [cytosol] → 11h-14,15-EETA [cytosol]. (reversible) (No24), encoded by CYP2B6.
- 2.2694e-06 prot_P24903 [extracellular] + pmet_HMR_0993_REV [cytosol] → 11h-14,15-EETA [cytosol]. (reversible) (No25), encoded by CYP2F1.
- 2.2694e-06 prot_Q16696 [extracellular] + pmet_HMR_0993_REV [cytosol] → 11h-14,15-EETA [cytosol]. (reversible) (No26), encoded by CYP2A13.
- 2.2694e-06 prot_P20853 [extracellular] + pmet_HMR_0993_REV [cytosol] → 11h-14,15-EETA [cytosol]. (reversible) (No27), encoded by CYP2A7.
- 6.5669e-06 prot_P11509 [extracellular] + pmet_HMR_0993_REV [cytosol] → 11h-14,15-EETA [cytosol]. (reversible) (No28), encoded by CYP2A6.
- 2.2694e-06 prot_P10635 [extracellular] + pmet_HMR_0991_REV [cytosol] → 15(S)-HPETE [cytosol]. (reversible) (No2), encoded by CYP2D6.
- 2.2694e-06 prot_P20815 [extracellular] + pmet_HMR_0991_REV [cytosol] → 15(S)-HPETE [cytosol]. (reversible) (No3), encoded by CYP3A5.
- 2.2694e-06 prot_P33260 [extracellular] + pmet_HMR_0991_REV [cytosol] → 15(S)-HPETE [cytosol]. (reversible) (No4), encoded by CYP2C18.
- 6.5669e-06 prot_P05181 [extracellular] + pmet_HMR_0991_REV [cytosol] → 15(S)-HPETE [cytosol]. (reversible) (No5), encoded by CYP2E1.
- 2.2694e-06 prot_P51589 [extracellular] + pmet_HMR_0991_REV [cytosol] → 15(S)-HPETE [cytosol]. (reversible) (No6), encoded by CYP2J2.
- 5.3163e-06 prot_P11511 [extracellular] + pmet_HMR_0991_REV [cytosol] → 15(S)-HPETE [cytosol]. (reversible) (No7), encoded by CYP19A1.
- 2.2694e-06 prot_Q16678 [extracellular] + pmet_HMR_0991_REV [cytosol] → 15(S)-HPETE [cytosol]. (reversible) (No8), encoded by CYP1B1.
- 6.5669e-06 prot_P11712 [extracellular] + pmet_HMR_0991_REV [cytosol] → 15(S)-HPETE [cytosol]. (reversible) (No9), encoded by CYP2C9.
- 2.2694e-06 prot_P10632 [extracellular] + pmet_HMR_0991_REV [cytosol] → 15(S)-HPETE [cytosol]. (reversible) (No10), encoded by CYP2C8.
- 2.2694e-06 prot_P04798 [extracellular] + pmet_HMR_0991_REV [cytosol] → 15(S)-HPETE [cytosol]. (reversible) (No11), encoded by CYP1A1.
- 2.2694e-06 prot_P05177 [extracellular] + pmet_HMR_0991_REV [cytosol] → 15(S)-HPETE [cytosol]. (reversible) (No12), encoded by CYP1A2.
- 2.2694e-06 prot_P13584 [extracellular] + pmet_HMR_0991_REV [cytosol] → 15(S)-HPETE [cytosol]. (reversible) (No13), encoded by CYP4B1.
- 2.2694e-06 prot_Q7Z449 [extracellular] + pmet_HMR_0991_REV [cytosol] → 15(S)-HPETE [cytosol]. (reversible) (No14), encoded by CYP2U1.
- 6.5669e-06 prot_P08684 [extracellular] + pmet_HMR_0991_REV [cytosol] → 15(S)-HPETE [cytosol]. (reversible) (No15), encoded by CYP3A4.
- 2.2694e-06 prot_P24462 [extracellular] + pmet_HMR_0991_REV [cytosol] → 15(S)-HPETE [cytosol]. (reversible) (No16), encoded by CYP3A7.
- 6.5669e-06 prot_P33261 [extracellular] + pmet_HMR_0991_REV [cytosol] → 15(S)-HPETE [cytosol]. (reversible) (No17), encoded by CYP2C19.
- 2.2694e-06 prot_Q96SQ9 [extracellular] + pmet_HMR_0991_REV [cytosol] → 15(S)-HPETE [cytosol]. (reversible) (No18), encoded by CYP2S1.
- 6.5669e-06 prot_Q9HBI6 [extracellular] + pmet_HMR_0991_REV [cytosol] → 15(S)-HPETE [cytosol]. (reversible) (No19), encoded by CYP4F11.
- 2.2694e-06 prot_Q86W10 [extracellular] + pmet_HMR_0991_REV [cytosol] → 15(S)-HPETE [cytosol]. (reversible) (No20), encoded by CYP4Z1.
- 2.2694e-06 prot_Q9HCS2 [extracellular] + pmet_HMR_0991_REV [cytosol] → 15(S)-HPETE [cytosol]. (reversible) (No21), encoded by CYP4F12.
- 2.2694e-06 prot_Q8N118 [extracellular] + pmet_HMR_0991_REV [cytosol] → 15(S)-HPETE [cytosol]. (reversible) (No22), encoded by CYP4X1.
- 2.2694e-06 prot_P98187 [extracellular] + pmet_HMR_0991_REV [cytosol] → 15(S)-HPETE [cytosol]. (reversible) (No23), encoded by CYP4F8.
- 6.5669e-06 prot_P20813 [extracellular] + pmet_HMR_0991_REV [cytosol] → 15(S)-HPETE [cytosol]. (reversible) (No24), encoded by CYP2B6.